A KEGG organism pathway
Organism: Streptomyces sp. HP-A2021 (Prokaryotes > Bacteria > Actinomycetota > Streptomyces)
Genes are placed on KEGG's reference pathway by orthology. The organism may not use every step.
Only part of this genome's gene assignments is listed here.

## Reactions
* 3-Oxopropanoate => Acetyl-CoA. 3-Oxopropanoate + CoA + NAD+ <=> Acetyl-CoA + CO2 + NADH + H+ (R00705, EC 1.2.1.18, 1.2.1.27). Catalysed by malonate-semialdehyde dehydrogenase (acetylating) / methylmalonate-semialdehyde dehydrogenase: mmsA (MQE23_28710).
* 3-Oxopropanoate => Acetyl-CoA. 3-Oxopropanoate + CoA + NADP+ <=> Acetyl-CoA + CO2 + NADPH + H+ (R00706, EC 1.2.1.18). Catalysed by malonate-semialdehyde dehydrogenase (acetylating) / methylmalonate-semialdehyde dehydrogenase: mmsA.
* (R)-Methylmalonyl-CoA <=> Succinyl-CoA (R00833, EC 5.4.99.2). Catalysed by methylmalonyl-CoA mutase, N-terminal domain: MQE23_17000.
* Propanoyl phosphate <=> Propanoyl-CoA. Propanoyl-CoA + Orthophosphate <=> Propanoyl phosphate + CoA (R00921, EC 2.3.1.8). Catalysed by phosphate acetyltransferase: pta (MQE23_14295).
* Enzyme N6-(dihydrolipoyl)lysine => Enzyme N6-(lipoyl)lysine. Enzyme N6-(dihydrolipoyl)lysine + NAD+ <=> Enzyme N6-(lipoyl)lysine + NADH + H+ (R07618, EC 1.8.1.4). Catalysed by dihydrolipoyl dehydrogenase: lpdA (MQE23_02580), lpdA (MQE23_10730), lpdA (MQE23_32120).
* beta-Alanine <=> 3-Oxopropanoate. beta-Alanine + 2-Oxoglutarate <=> 3-Oxopropanoate + L-Glutamate (R00908, EC 2.6.1.19). Catalysed by 4-aminobutyrate aminotransferase / (S)-3-amino-2-methylpropionate transaminase / 5-aminovalerate transaminase: gabT (MQE23_12940).
* (S)-Methylmalonate semialdehyde => Propanoyl-CoA. (S)-Methylmalonate semialdehyde + CoA + NAD+ <=> Propanoyl-CoA + CO2 + NADH + H+ (R00935, EC 1.2.1.27). Catalysed by malonate-semialdehyde dehydrogenase (acetylating) / methylmalonate-semialdehyde dehydrogenase: mmsA.
* Succinate <=> Succinyl-CoA. ATP + Succinate + CoA <=> ADP + Orthophosphate + Succinyl-CoA (R00405, EC 6.2.1.5). Catalysed by succinyl-CoA synthetase alpha subunit: sucD (MQE23_08065), sucD (MQE23_17345); succinyl-CoA synthetase beta subunit: sucC (MQE23_08070), sucC (MQE23_17350).

This pathway is Propanoate metabolism - Streptomyces sp. HP-A2021.
KEGG pathway sthp00640
Class: Metabolism > Carbohydrate metabolism
